One subsystem of Lactobacillus plantarum strain I08 (Tjmoutinho/Lactobacillus), a genome-scale metabolic model of Lactiplantibacillus plantarum: 6 reactions and 5 genes.
The model file names no subsystems; reactions are grouped by the subsystem or pathway that their identifiers have in BiGG, VMH, KEGG or MetaCyc, so a group may be only a fragment of its pathway.

1. chenodeoxycholoyltaurine amidohydrolase, EC 3.5.1.24, 3.5.1.74
   H2O + Taurochenodeoxycholate <=> Taurine + Chenodiol  (cytosol)
   Genes: 1590_._340_._peg_._1074

2. Taurocholate amidohydrolase, EC 3.5.1.24
   H2O + Taurocholate <=> Taurine + Cholate  (cytosol)
   Genes: 1590_._340_._peg_._1074

3. Glycocholate amidohydrolase, EC 3.5.1.24
   H2O + Glycocholate <=> Glycine + Cholate  (cytosol)
   Genes: 1590_._340_._peg_._1074

4. Glycochenodeoxycholate amidohydrolase, EC 3.5.1.24
   H2O + Glycochenodeoxycholate <=> Glycine + Chenodiol  (cytosol)
   Genes: 1590_._340_._peg_._1074

5. 3alpha,7alpha,12alpha-trihydroxy-5beta-cholanoyl-CoA:propanoyl-CoA C-acyltransferase, EC 2.3.1.176
   Propionyl-CoA + Choloyl-CoA <=> CoA + 3alpha,7alpha,12alpha-Trihydroxy-5beta-24-oxocholestanoyl-CoA  (cytosol)
   Genes: 1590_._340_._peg_._1116 or 1590_._340_._peg_._1951 or 1590_._340_._peg_._2051 or 1590_._340_._peg_._3016

6. Propanoyl-CoA:acetyl-CoA C-acyltransferase, EC 2.3.1.176
   Propionyl-CoA + Chenodeoxycholoyl-CoA <=> CoA + 3alpha,7alpha-Dihydroxy-5beta-24-oxocholestanoyl-CoA  (cytosol)
   Genes: 1590_._340_._peg_._1116 or 1590_._340_._peg_._1951 or 1590_._340_._peg_._2051 or 1590_._340_._peg_._3016

Subsystem: Primary bile acid biosynthesis